One subsystem of SRR9274678.asm1 (Gibbons-Lab/2021_microbiome_course_data), a genome-scale metabolic model of an organism or community that the file does not name: 203 reactions and 95 genes (part 2 of 2).
The model file names no subsystems; reactions are grouped by the subsystem or pathway that their identifiers have in BiGG, VMH, KEGG or MetaCyc, so a group may be only a fragment of its pathway.

106. Ammonium transport out via K+ antiport (periplasm)
   Potassium [cytosol] + Ammonium [periplasm] → Potassium [periplasm] + Ammonium [cytosol]
   Genes: k141_48_11

107. Nitrate transport via ABC system (periplasm), EC 3.6.3.26
   ATP [cytosol] + H2O [cytosol] + Nitrate [periplasm] → ADP [cytosol] + H+ [cytosol] + Nitrate [cytosol] + Phosphate [cytosol]
   Genes: k141_67_9

108. Ornithine transport via ABC system (periplasm), EC 3.6.3.21
   ATP [cytosol] + H2O [cytosol] + Ornithine [periplasm] → ADP [cytosol] + H+ [cytosol] + Ornithine [cytosol] + Phosphate [cytosol]
   Genes: k141_67_191 or (k141_67_134 and k141_67_191) or (k141_67_133 and k141_67_134 and k141_67_191) or (k141_24_6 and k141_24_9 and k141_58_54 and k141_67_134)

109. Phosphatidate transport via ABC system (n-C12:0, periplasm)
   ATP [cytosol] + H2O [cytosol] + 1,2-didodecanoyl-sn-glycerol 3-phosphate [cytosol] → ADP [cytosol] + H+ [cytosol] + 1,2-didodecanoyl-sn-glycerol 3-phosphate [periplasm] + Phosphate [cytosol]
   Genes: k141_55_17

110. Phosphatidate transport via ABC system (n-C14:0, periplasm)
   ATP [cytosol] + H2O [cytosol] + 1,2-ditetradecanoyl-sn-glycerol 3-phosphate [cytosol] → ADP [cytosol] + H+ [cytosol] + 1,2-ditetradecanoyl-sn-glycerol 3-phosphate [periplasm] + Phosphate [cytosol]
   Genes: k141_55_17

111. Phosphatidate transport via ABC system (n-C14:1, periplasm)
   ATP [cytosol] + H2O [cytosol] + 1,2-ditetradec-7-enoyl-sn-glycerol 3-phosphate [cytosol] → ADP [cytosol] + H+ [cytosol] + 1,2-ditetradec-7-enoyl-sn-glycerol 3-phosphate [periplasm] + Phosphate [cytosol]
   Genes: k141_55_17

112. Phosphatidate transport via ABC system (n-C16:0, periplasm)
   ATP [cytosol] + H2O [cytosol] + 1,2-dihexadecanoyl-sn-glycerol 3-phosphate [cytosol] → ADP [cytosol] + H+ [cytosol] + 1,2-dihexadecanoyl-sn-glycerol 3-phosphate [periplasm] + Phosphate [cytosol]
   Genes: k141_55_17

113. Phosphatidate transport via ABC system (n-C16:1, periplasm)
   ATP [cytosol] + H2O [cytosol] + 1,2-dihexadec-9-enoyl-sn-glycerol 3-phosphate [cytosol] → ADP [cytosol] + H+ [cytosol] + 1,2-dihexadec-9-enoyl-sn-glycerol 3-phosphate [periplasm] + Phosphate [cytosol]
   Genes: k141_55_17

114. Phosphatidate transport via ABC system (n-C18:0, periplasm)
   ATP [cytosol] + H2O [cytosol] + 1,2-dioctadecanoyl-sn-glycerol 3-phosphate [cytosol] → ADP [cytosol] + H+ [cytosol] + 1,2-dioctadecanoyl-sn-glycerol 3-phosphate [periplasm] + Phosphate [cytosol]
   Genes: k141_55_17

115. Phosphatidate transport via ABC system (n-C18:1, periplasm)
   ATP [cytosol] + H2O [cytosol] + 1,2-dioctadec-11-enoyl-sn-glycerol 3-phosphate [cytosol] → ADP [cytosol] + H+ [cytosol] + 1,2-dioctadec-11-enoyl-sn-glycerol 3-phosphate [periplasm] + Phosphate [cytosol]
   Genes: k141_55_17

116. Phosphatidylethanolamine transport via ABC system (n-C12:0, periplasm)
   ATP [cytosol] + H2O [cytosol] + Phosphatidylethanolamine (didodecanoyl, n-C12:0) [cytosol] → ADP [cytosol] + H+ [cytosol] + Phosphatidylethanolamine (didodecanoyl, n-C12:0) [periplasm] + Phosphate [cytosol]
   Genes: k141_55_17

117. Phosphatidylethanolamine transport via ABC system (n-C14:0, periplasm)
   ATP [cytosol] + H2O [cytosol] + Phosphatidylethanolamine (ditetradecanoyl, n-C14:0) [cytosol] → ADP [cytosol] + H+ [cytosol] + Phosphatidylethanolamine (ditetradecanoyl, n-C14:0) [periplasm] + Phosphate [cytosol]
   Genes: k141_55_17

118. Phosphatidylethanolamine transport via ABC system (n-C14:1, periplasm)
   ATP [cytosol] + H2O [cytosol] + Phosphatidylethanolamine (ditetradec-7-enoyl, n-C14:1) [cytosol] → ADP [cytosol] + H+ [cytosol] + Phosphatidylethanolamine (ditetradec-7-enoyl, n-C14:1) [periplasm] + Phosphate [cytosol]
   Genes: k141_55_17

119. Phosphatidylethanolamine transport via ABC system (n-C16:0, periplasm)
   ATP [cytosol] + H2O [cytosol] + Phosphatidylethanolamine (dihexadecanoyl, n-C16:0) [cytosol] → ADP [cytosol] + H+ [cytosol] + Phosphatidylethanolamine (dihexadecanoyl, n-C16:0) [periplasm] + Phosphate [cytosol]
   Genes: k141_55_17

120. Phosphatidylethanolamine transport via ABC system (n-C16:1, periplasm)
   ATP [cytosol] + H2O [cytosol] + Phosphatidylethanolamine (dihexadec-9enoyl, n-C16:1) [cytosol] → ADP [cytosol] + H+ [cytosol] + Phosphatidylethanolamine (dihexadec-9enoyl, n-C16:1) [periplasm] + Phosphate [cytosol]
   Genes: k141_55_17

121. Phosphatidylethanolamine transport via ABC system (n-C18:0, periplasm)
   ATP [cytosol] + H2O [cytosol] + Phosphatidylethanolamine (dioctadecanoyl, n-C18:0) [cytosol] → ADP [cytosol] + H+ [cytosol] + Phosphatidylethanolamine (dioctadecanoyl, n-C18:0) [periplasm] + Phosphate [cytosol]
   Genes: k141_55_17

122. Phosphatidylethanolamine transport via ABC system (n-C18:1, periplasm)
   ATP [cytosol] + H2O [cytosol] + Phosphatidylethanolamine (dioctadec-11-enoyl, n-C18:1) [cytosol] → ADP [cytosol] + H+ [cytosol] + Phosphatidylethanolamine (dioctadec-11-enoyl, n-C18:1) [periplasm] + Phosphate [cytosol]
   Genes: k141_55_17

123. Phosphatidylglycerol transport via ABC system (n-C12:0, periplasm)
   ATP [cytosol] + H2O [cytosol] + Phosphatidylglycerol (didodecanoyl, n-C12:0) [cytosol] → ADP [cytosol] + H+ [cytosol] + Phosphatidylglycerol (didodecanoyl, n-C12:0) [periplasm] + Phosphate [cytosol]
   Genes: k141_55_17

124. Phosphatidylglycerol transport via ABC system (n-C14:0, periplasm)
   ATP [cytosol] + H2O [cytosol] + Phosphatidylglycerol (ditetradecanoyl, n-C14:0) [cytosol] → ADP [cytosol] + H+ [cytosol] + Phosphatidylglycerol (ditetradecanoyl, n-C14:0) [periplasm] + Phosphate [cytosol]
   Genes: k141_55_17

125. Phosphatidylglycerol transport via ABC system (n-C14:1, periplasm)
   ATP [cytosol] + H2O [cytosol] + Phosphatidylglycerol (ditetradec-7-enoyl, n-C14:1) [cytosol] → ADP [cytosol] + H+ [cytosol] + Phosphatidylglycerol (ditetradec-7-enoyl, n-C14:1) [periplasm] + Phosphate [cytosol]
   Genes: k141_55_17

126. Phosphatidylglycerol transport via ABC system (n-C16:0, periplasm)
   ATP [cytosol] + H2O [cytosol] + Phosphatidylglycerol (dihexadecanoyl, n-C16:0) [cytosol] → ADP [cytosol] + H+ [cytosol] + Phosphatidylglycerol (dihexadecanoyl, n-C16:0) [periplasm] + Phosphate [cytosol]
   Genes: k141_55_17

127. Phosphatidylglycerol transport via ABC system (n-C16:1, periplasm)
   ATP [cytosol] + H2O [cytosol] + Phosphatidylglycerol (dihexadec-9-enoyl, n-C16:1) [cytosol] → ADP [cytosol] + H+ [cytosol] + Phosphatidylglycerol (dihexadec-9-enoyl, n-C16:1) [periplasm] + Phosphate [cytosol]
   Genes: k141_55_17

128. Phosphatidylglycerol transport via ABC system (n-C18:0, periplasm)
   ATP [cytosol] + H2O [cytosol] + Phosphatidylglycerol (dioctadecanoyl, n-C18:0) [cytosol] → ADP [cytosol] + H+ [cytosol] + Phosphatidylglycerol (dioctadecanoyl, n-C18:0) [periplasm] + Phosphate [cytosol]
   Genes: k141_55_17

129. Phosphatidylglycerol transport via ABC system (n-C18:1, periplasm)
   ATP [cytosol] + H2O [cytosol] + Phosphatidylglycerol (dioctadec-11-enoyl, n-C18:1) [cytosol] → ADP [cytosol] + H+ [cytosol] + Phosphatidylglycerol (dioctadec-11-enoyl, n-C18:1) [periplasm] + Phosphate [cytosol]
   Genes: k141_55_17

130. Phosphatidylglycerophosphate transport via ABC system (n-C12:0, periplasm)
   ATP [cytosol] + H2O [cytosol] + Phosphatidylglycerophosphate (didodecanoyl, n-C12:0) [cytosol] → ADP [cytosol] + H+ [cytosol] + Phosphatidylglycerophosphate (didodecanoyl, n-C12:0) [periplasm] + Phosphate [cytosol]
   Genes: k141_55_17

131. Phosphatidylglycerophosphate transport via ABC system (n-C14:0, periplasm)
   ATP [cytosol] + H2O [cytosol] + Phosphatidylglycerophosphate (ditetradecanoyl, n-C14:0) [cytosol] → ADP [cytosol] + H+ [cytosol] + Phosphatidylglycerophosphate (ditetradecanoyl, n-C14:0) [periplasm] + Phosphate [cytosol]
   Genes: k141_55_17

132. Phosphatidylglycerophosphate transport via ABC system (n-C14:1, periplasm)
   ATP [cytosol] + H2O [cytosol] + Phosphatidylglycerophosphate (ditetradec-7-enoyl, n-C14:1) [cytosol] → ADP [cytosol] + H+ [cytosol] + Phosphatidylglycerophosphate (ditetradec-7-enoyl, n-C14:1) [periplasm] + Phosphate [cytosol]
   Genes: k141_55_17

133. Phosphatidylglycerophosphate transport via ABC system (n-C16:0, periplasm)
   ATP [cytosol] + H2O [cytosol] + Phosphatidylglycerophosphate (dihexadecanoyl, n-C16:0) [cytosol] → ADP [cytosol] + H+ [cytosol] + Phosphatidylglycerophosphate (dihexadecanoyl, n-C16:0) [periplasm] + Phosphate [cytosol]
   Genes: k141_55_17

134. Phosphatidylglycerophosphate transport via ABC system (n-C16:1, periplasm)
   ATP [cytosol] + H2O [cytosol] + Phosphatidylglycerophosphate (dihexadec-9-enoyl, n-C16:1) [cytosol] → ADP [cytosol] + H+ [cytosol] + Phosphatidylglycerophosphate (dihexadec-9-enoyl, n-C16:1) [periplasm] + Phosphate [cytosol]
   Genes: k141_55_17

135. Phosphatidylglycerophosphate transport via ABC system (n-C18:0, periplasm)
   ATP [cytosol] + H2O [cytosol] + Phosphatidylglycerophosphate (dioctadecanoyl, n-C18:0) [cytosol] → ADP [cytosol] + H+ [cytosol] + Phosphatidylglycerophosphate (dioctadecanoyl, n-C18:0) [periplasm] + Phosphate [cytosol]
   Genes: k141_55_17

136. Phosphatidylglycerophosphate transport via ABC system (n-C18:1, periplasm)
   ATP [cytosol] + H2O [cytosol] + Phosphatidylglycerophosphate (dioctadec-11-enoyl, n-C18:1) [cytosol] → ADP [cytosol] + H+ [cytosol] + Phosphatidylglycerophosphate (dioctadec-11-enoyl, n-C18:1) [periplasm] + Phosphate [cytosol]
   Genes: k141_55_17

137. L-phenylalanine reversible transport via proton symport (periplasm)
   H+ [periplasm] + L-Phenylalanine [periplasm] → H+ [cytosol] + L-Phenylalanine [cytosol]
   Genes: k141_55_42

138. Na+/Propionate symporter (periplasm)
   Sodium [periplasm] + Propionate (n-C3:0) [periplasm] → Sodium [cytosol] + Propionate (n-C3:0) [cytosol]
   Genes: k141_65_3

139. L-proline transport via ABC system (periplasm)
   ATP [cytosol] + H2O [cytosol] + L-Proline [periplasm] → ADP [cytosol] + H+ [cytosol] + Phosphate [cytosol] + L-Proline [cytosol]
   Genes: k141_42_3 or k141_67_175 or (k141_24_8 and k141_58_51 and k141_58_53) or (k141_79_18 and k141_79_19 and k141_79_20 and k141_79_21)

140. L-proline reversible transport via proton symport (periplasm)
   H+ [periplasm] + L-Proline [periplasm] → H+ [cytosol] + L-Proline [cytosol]
   Genes: k141_55_38 or k141_55_42 or k141_58_44

141. Na+/Proline-L symporter (periplasm)
   Sodium [periplasm] + L-Proline [periplasm] → Sodium [cytosol] + L-Proline [cytosol]
   Genes: k141_65_3

142. Putrescine transport via ABC system (periplasm), EC 3.6.3.31
   ATP [cytosol] + H2O [cytosol] + Putrescine [periplasm] → ADP [cytosol] + H+ [cytosol] + Phosphate [cytosol] + Putrescine [cytosol]
   Genes: k141_13_30 or k141_34_42 or k141_53_13 or k141_64_3 or k141_67_127 or k141_72_72 or (k141_13_30 and k141_33_20) or (k141_25_16 and k141_33_20) or (k141_55_7 and k141_67_127)

143. Putrescine transport in via proton symport
   H+ [periplasm] + Putrescine [periplasm] → H+ [cytosol] + Putrescine [cytosol]
   Genes: k141_67_159

144. Quinate transport (periplasm)
   Quinate [periplasm] ⇌ Quinate [cytosol]

145. Quinateproton symport transport
   H+ [periplasm] + Quinate [periplasm] → H+ [cytosol] + Quinate [cytosol]
   Genes: k141_54_74

146. R 3 Hydroxy acid transport diffusion C142   periplasm
   3 hydroxy 5Z 8Z tetradecedienic acid [periplasm] ⇌ 3 hydroxy 5Z 8Z tetradecedienic acid [cytosol]

147. D-ribose transport via ABC system (periplasm), EC 3.6.3.17
   ATP [cytosol] + H2O [cytosol] + D-Ribose [periplasm] → ADP [cytosol] + H+ [cytosol] + Phosphate [cytosol] + D-Ribose [cytosol]
   Genes: k141_63_131 or (k141_58_66 and k141_63_131) or (k141_47_8 and k141_58_65 and k141_67_51) or (k141_58_63 and k141_58_64 and k141_58_65) or (k141_58_63 and k141_58_65 and k141_58_66) or (k141_58_63 and k141_58_65 and k141_63_131) or (k141_58_63 and k141_58_64 and k141_58_65 and k141_58_66)

148. Salmochelin S4 transport via ABC system periplasm
   ATP [cytosol] + H2O [cytosol] + Salmochelin-S4 [cytosol] → ADP [cytosol] + H+ [cytosol] + Phosphate [cytosol] + Salmochelin-S4 [periplasm]
   Genes: k141_55_18

149. Shikimate transport in via proton symport (periplasm)
   H+ [periplasm] + Shikimate [periplasm] → H+ [cytosol] + Shikimate [cytosol]
   Genes: k141_54_74

150. Sulfite transport via ABC system (periplasm)
   ATP [cytosol] + H2O [cytosol] + Sulfite [periplasm] → ADP [cytosol] + H+ [cytosol] + Phosphate [cytosol] + Sulfite [cytosol]
   Genes: k141_67_175 or (k141_33_20 and k141_77_37)

151. Sucrose transport via PEP:Pyr  (periplasm)
   Phosphoenolpyruvate [cytosol] + Sucrose [periplasm] → Pyruvate [cytosol] + Sucrose 6-phosphate [cytosol]
   Genes: k141_63_70 or k141_9_2

152. Trinitrotoluene transport via diffusion  periplasm to cytosol  irreversible
   2 4 6 Trinitrotoluene [periplasm] → 2 4 6 Trinitrotoluene [cytosol]

153. Trehalose transport via PEP:Pyr PTS (periplasm), EC 2.7.1.69
   Phosphoenolpyruvate [cytosol] + Trehalose [periplasm] → Pyruvate [cytosol] + Alpha,alpha'-Trehalose 6-phosphate [cytosol]
   Genes: k141_9_2

154. L-tryptophan reversible transport via proton symport (periplasm)
   H+ [periplasm] + L-Tryptophan [periplasm] → H+ [cytosol] + L-Tryptophan [cytosol]
   Genes: k141_55_42

155. L-tyrosine reversible transport via proton symport (periplasm)
   H+ [periplasm] + L-Tyrosine [periplasm] → H+ [cytosol] + L-Tyrosine [cytosol]
   Genes: k141_55_42

156. UHBZ1t LPAREN pp RPAREN
   4-Hydroxybenzoate [periplasm] + H+ [periplasm] → 4-Hydroxybenzoate [cytosol] + H+ [cytosol]
   Genes: k141_72_63

157. Uric acid transporter
   H+ [periplasm] + Urate [periplasm] → H+ [cytosol] + Urate [cytosol]
   Genes: k141_37_77

158. Uracil transport in via proton symport (periplasm)
   H+ [periplasm] + Uracil [periplasm] → H+ [cytosol] + Uracil [cytosol]
   Genes: k141_37_77 or k141_37_98

159. Urea transport via facilitate diffusion (periplasm)
   Urea [periplasm] ⇌ Urea [cytosol]
   Genes: k141_9_3

160. Xanthine transport in via proton symport (periplasm)
   H+ [periplasm] + Xanthine [periplasm] → H+ [cytosol] + Xanthine [cytosol]
   Genes: k141_37_77 or k141_37_98

161. Xanthine reversible transport (periplasm)
   Xanthine [periplasm] ⇌ Xanthine [cytosol]

162. D-xylose transport via ABC system (periplasm)
   ATP [cytosol] + H2O [cytosol] + D-Xylose [periplasm] → ADP [cytosol] + H+ [cytosol] + Phosphate [cytosol] + D-Xylose [cytosol]
   Genes: (k141_63_131 and k141_63_132) or (k141_63_130 and k141_63_131 and k141_63_132)

163. D-xylose transport in via proton symport (periplasm)
   H+ [periplasm] + D-Xylose [periplasm] → H+ [cytosol] + D-Xylose [cytosol]
   Genes: k141_63_69

164. Autoinducer-2 ABC transporter
   ATP [cytosol] + H2O [cytosol] + (2R,4S)-2-methyl-2,3,3,4-tetrahydroxytetrahydrofuran [periplasm] → ADP [cytosol] + H+ [cytosol] + (2R,4S)-2-methyl-2,3,3,4-tetrahydroxytetrahydrofuran [cytosol] + Phosphate [cytosol]
   Genes: k141_58_66 and k141_77_41

165. Quorum signal AI-2 exporter
   (2R,4S)-2-methyl-2,3,3,4-tetrahydroxytetrahydrofuran [cytosol] → (2R,4S)-2-methyl-2,3,3,4-tetrahydroxytetrahydrofuran [periplasm]

166. Arsenate reversible transport via symport (periplasm)
   Arsenate [periplasm] + H+ [periplasm] → Arsenate [cytosol] + H+ [cytosol]
   Genes: k141_37_92

167. Arsenate transporter via sodium antiport (periplasm)
   Arsenate [cytosol] + Sodium [periplasm] → Arsenate [periplasm] + Sodium [cytosol]
   Genes: k141_37_155

168. D-carnitine transport via ABC system (periplasm)
   ATP [cytosol] + D-Carnitine [periplasm] + H2O [cytosol] → ADP [cytosol] + D-Carnitine [cytosol] + H+ [cytosol] + Phosphate [cytosol]
   Genes: k141_42_3

169. L-carnitine/D-carnitine antiporter (periplasm)
   D-Carnitine [cytosol] + L-Carnitine [periplasm] → D-Carnitine [periplasm] + L-Carnitine [cytosol]

170. D-carnitine outward transport (H+ antiport)
   D-Carnitine [periplasm] + H+ [periplasm] → D-Carnitine [cytosol] + H+ [cytosol]
   Genes: k141_58_44

171. Chromate transport via ABC system (periplasm)
   ATP [cytosol] + Chromate [periplasm] + H2O [cytosol] → ADP [cytosol] + Chromate [cytosol] + H+ [cytosol] + Phosphate [cytosol]
   Genes: k141_67_175 or (k141_33_20 and k141_77_37)

172. Chromate transport out via proton antiport (cytoplasm to periplasm)
   Chromate [cytosol] + H+ [periplasm] → Chromate [periplasm] + H+ [cytosol]

173. L-cysteine export via ABC system (cytoplasm to periplasm), EC 3.6.3.21
   ATP [cytosol] + L-Cysteine [cytosol] + H2O [cytosol] → ADP [cytosol] + L-Cysteine [periplasm] + H+ [cytosol] + Phosphate [cytosol]
   Genes: k141_67_45 or (k141_55_17 and k141_67_45) or (k141_5_2 and k141_67_45)

174. L-cysteine uptake via ABC system (periplasm), EC 3.6.3.21
   ATP [cytosol] + L-Cysteine [periplasm] + H2O [cytosol] → ADP [cytosol] + L-Cysteine [cytosol] + H+ [cytosol] + Phosphate [cytosol]
   Genes: (k141_24_6 and k141_24_7 and k141_24_9) or (k141_24_6 and k141_24_7 and k141_67_133)

175. D-arabinose transport via ABC system (periplasm)
   D Arabinose [periplasm] + ATP [cytosol] + H2O [cytosol] → ADP [cytosol] + D Arabinose [cytosol] + H+ [cytosol] + Phosphate [cytosol]
   Genes: k141_63_128 or k141_63_131

176. D-arabinose transport via proton antiport (periplasm)
   D Arabinose [cytosol] + H+ [periplasm] → D Arabinose [periplasm] + H+ [cytosol]

177. D-arabinose transport via proton symport (periplasm)
   D Arabinose [periplasm] + H+ [periplasm] → D Arabinose [cytosol] + H+ [cytosol]
   Genes: k141_63_69

178. Glycine betaine transport via ABC system (periplasm)
   ATP [cytosol] + Glycine betaine [periplasm] + H2O [cytosol] → ADP [cytosol] + Glycine betaine [cytosol] + H+ [cytosol] + Phosphate [cytosol]
   Genes: k141_77_37

179. Glycine betaine transport via proton antiport (periplasm)
   Glycine betaine [cytosol] + H+ [periplasm] → Glycine betaine [periplasm] + H+ [cytosol]

180. Glycine betaine transport via proton symport (periplasm)
   Glycine betaine [periplasm] + H+ [periplasm] → Glycine betaine [cytosol] + H+ [cytosol]
   Genes: k141_58_44

181. Glycine transport in via proton symport (periplasm)
   Glycine [periplasm] + H+ [periplasm] → Glycine [cytosol] + H+ [cytosol]
   Genes: k141_55_38

182. Glycine transport via facillitated diffusion
   Glycine [cytosol] ⇌ Glycine [periplasm]
   Genes: k141_9_3

183. Glutathione export via ABC system (cytoplasm to periplasm)
   ATP [cytosol] + Reduced glutathione [cytosol] + H2O [cytosol] → ADP [cytosol] + Reduced glutathione [periplasm] + H+ [cytosol] + Phosphate [cytosol]
   Genes: k141_55_17 or k141_67_45 or (k141_55_17 and k141_67_45) or (k141_5_2 and k141_67_45)

184. Reduced glutathione via ABC system (periplasm)
   ATP [cytosol] + Reduced glutathione [periplasm] + H2O [cytosol] → ADP [cytosol] + Reduced glutathione [cytosol] + H+ [cytosol] + Phosphate [cytosol]
   Genes: (k141_72_54 and k141_72_55 and k141_72_93) or (k141_72_54 and k141_72_55 and k141_72_56 and k141_72_93)

185. L-isoleucine transport via ABC system (periplasm)
   ATP [cytosol] + H2O [cytosol] + L-Isoleucine [periplasm] → ADP [cytosol] + H+ [cytosol] + L-Isoleucine [cytosol] + Phosphate [cytosol]
   Genes: (k141_24_8 and k141_58_51 and k141_58_53) or (k141_79_18 and k141_79_19 and k141_79_20 and k141_79_21)

186. L-isoleucine transport out via proton antiport (periplasm)
   H+ [periplasm] + L-Isoleucine [cytosol] → H+ [cytosol] + L-Isoleucine [periplasm]
   Genes: k141_51_23

187. L-isoleucine reversible transport via proton symport (periplasm)
   H+ [periplasm] + L-Isoleucine [periplasm] → H+ [cytosol] + L-Isoleucine [cytosol]
   Genes: k141_77_61

188. Lactose transport via proton aniport (periplasm)
   H+ [periplasm] + Lactose [cytosol] → H+ [cytosol] + Lactose [periplasm]

189. Lactose transport via proton symport (periplasm)
   H+ [periplasm] + Lactose [periplasm] → H+ [cytosol] + Lactose [cytosol]
   Genes: k141_68_21

190. L-leucine transport via ABC system (periplasm)
   ATP [cytosol] + H2O [cytosol] + L-Leucine [periplasm] → ADP [cytosol] + H+ [cytosol] + L-Leucine [cytosol] + Phosphate [cytosol]
   Genes: (k141_24_8 and k141_58_51 and k141_58_53) or (k141_79_18 and k141_79_19 and k141_79_20 and k141_79_21)

191. L-leucine transport out via proton antiport (periplasm)
   H+ [periplasm] + L-Leucine [cytosol] → H+ [cytosol] + L-Leucine [periplasm]
   Genes: k141_51_23

192. L-leucine reversible transport via proton symport (periplasm)
   H+ [periplasm] + L-Leucine [periplasm] → H+ [cytosol] + L-Leucine [cytosol]
   Genes: k141_77_61

193. L-methionine transport via ABC system (periplasm)
   ATP [cytosol] + H2O [cytosol] + L-Methionine [periplasm] → ADP [cytosol] + H+ [cytosol] + L-Methionine [cytosol] + Phosphate [cytosol]
   Genes: (k141_37_148 and k141_37_149) or (k141_37_149 and k141_37_150) or (k141_24_8 and k141_58_51 and k141_58_53)

194. L-methionine tranport out via proton antiport (periplasm)
   H+ [periplasm] + L-Methionine [cytosol] → H+ [cytosol] + L-Methionine [periplasm]
   Genes: k141_51_23

195. Manganese transport in via permease (no H+)
   Manganese [cytosol] → Manganese [periplasm]
   Genes: k141_9_24

196. Manganese (Mn+2) transport in via proton symport (periplasm)
   H+ [periplasm] + Manganese [periplasm] → H+ [cytosol] + Manganese [cytosol]
   Genes: k141_14_63 or k141_67_56

197. Spermidine transport via ABC system (periplasm), EC 3.6.3.31
   ATP [cytosol] + H2O [cytosol] + Spermidine [periplasm] → ADP [cytosol] + H+ [cytosol] + Phosphate [cytosol] + Spermidine [cytosol]
   Genes: k141_13_30 or k141_34_42 or k141_53_13 or k141_72_72 or (k141_13_30 and k141_33_20) or (k141_25_16 and k141_33_20) or (k141_55_7 and k141_67_127)

198. Spermidine transport out via proton antiport (periplasm)
   H+ [periplasm] + Spermidine [cytosol] → H+ [cytosol] + Spermidine [periplasm]

199. L-threonine transport via ABC system (periplasm)
   ATP [cytosol] + H2O [cytosol] + L-Threonine [periplasm] → ADP [cytosol] + H+ [cytosol] + Phosphate [cytosol] + L-Threonine [cytosol]
   Genes: k141_79_18 and k141_79_19 and k141_79_20 and k141_79_21

200. L-threonine efflux transport via proton antiport (periplasm)
   H+ [periplasm] + L-Threonine [cytosol] → H+ [cytosol] + L-Threonine [periplasm]
   Genes: k141_51_27

201. L-valine transport via ABC system (periplasm)
   ATP [cytosol] + H2O [cytosol] + L-Valine [periplasm] → ADP [cytosol] + H+ [cytosol] + Phosphate [cytosol] + L-Valine [cytosol]
   Genes: (k141_24_8 and k141_58_51 and k141_58_53) or (k141_79_18 and k141_79_19 and k141_79_20 and k141_79_21)

202. L-valine transport out via proton antiport (periplasm)
   H+ [periplasm] + L-Valine [cytosol] → H+ [cytosol] + L-Valine [periplasm]
   Genes: k141_51_23

203. L-valine reversible transport via proton symport (periplasm)
   H+ [periplasm] + L-Valine [periplasm] → H+ [cytosol] + L-Valine [cytosol]
   Genes: k141_77_61

Subsystem: Transport, Inner Membrane